Lactobacillus reuteri strain P43 (Tjmoutinho/Lactobacillus): Retinol metabolism
Organism: Limosilactobacillus reuteri
4 reactions and 5 genes.
The model file names no subsystems; reactions are grouped by the subsystem or pathway that their identifiers have in BiGG, VMH, KEGG or MetaCyc, so a group may be only a fragment of its pathway.

- Palmitoyl-CoA + Retinol <=> CoA + Retinol palmitate in the cytosol. Palmitoyl-CoA:retinol O-acyltransferase (EC 2.3.1.76), encoded by 1598_._179_._peg_._361.
- Retinol + Acyl-CoA <=> CoA + H+ + Retinyl ester in the cytosol. Acyl-CoA:retinol O-acyltransferase (EC 2.3.1.76), encoded by 1598_._179_._peg_._361.
- NAD + Retinol <=> NADH + H+ + Retinal in the cytosol. Retinol:NAD+ oxidoreductase (EC 1.1.1.1, 1.1.1.105), encoded by 1598_._179_._peg_._1535 or 1598_._179_._peg_._2018 or 1598_._179_._peg_._686 or 1598_._179_._peg_._952.
- Palmitoyl-CoA + 11-cis-Retinol <=> CoA + 11-cis-Retinyl palmitate in the cytosol. Palmitoyl-CoA:retinol O-acyltransferase (EC 2.3.1.76), encoded by 1598_._179_._peg_._361.

Genes: 1598_._179_._peg_._361, 1598_._179_._peg_._1535, 1598_._179_._peg_._2018, 1598_._179_._peg_._686, 1598_._179_._peg_._952